# Biosynthesis of cofactors - Gallionella capsiferriformans
KEGG pathway gca01240
Organism: Gallionella capsiferriformans (Prokaryotes > Bacteria > Betaproteobacteria > Gallionella)
Projected from a reference pathway through KEGG orthologs, so not all of it need apply to this organism.
Class: Pathway map

Heme biosynthesis, plants and bacteria, glutamate => heme (module M00121, complete in this genome)
1) L-Glutamate => L-Glutamyl-tRNA(Glu). tRNA(Glu) + L-Glutamate + ATP <=> L-Glutamyl-tRNA(Glu) + Diphosphate + AMP (R05578, EC 6.1.1.17). Catalysed by glutamyl-tRNA synthetase: Galf_1614.
2) L-Glutamyl-tRNA(Glu) => (S)-4-Amino-5-oxopentanoate. L-Glutamyl-tRNA(Glu) + NADPH + H+ <=> (S)-4-Amino-5-oxopentanoate + tRNA(Glu) + NADP+ (R04109, EC 1.2.1.70). Catalysed by glutamyl-tRNA reductase: Galf_2540.
3) (S)-4-Amino-5-oxopentanoate => 5-Aminolevulinate. 5-Aminolevulinate <=> (S)-4-Amino-5-oxopentanoate (R02272, EC 5.4.3.8). Catalysed by glutamate-1-semialdehyde 2,1-aminomutase: Galf_0153.
4) 5-Aminolevulinate => Porphobilinogen. 2 5-Aminolevulinate <=> Porphobilinogen + 2 H2O (R00036, EC 4.2.1.24). Catalysed by porphobilinogen synthase: Galf_0155.
5) Porphobilinogen => Hydroxymethylbilane. 4 Porphobilinogen + H2O <=> Hydroxymethylbilane + 4 Ammonia (R00084, EC 2.5.1.61). Catalysed by hydroxymethylbilane synthase: Galf_2511.
6) Hydroxymethylbilane => Uroporphyrinogen III. Hydroxymethylbilane <=> Uroporphyrinogen III + H2O (R03165, EC 4.2.1.75). Catalysed by uroporphyrinogen-III synthase: Galf_2510.
7) Uroporphyrinogen III => Coproporphyrinogen III. Uroporphyrinogen III <=> Coproporphyrinogen III + 4 CO2 (R03197, EC 4.1.1.37). Catalysed by uroporphyrinogen decarboxylase: Galf_0176.
8) Coproporphyrinogen III => Protoporphyrinogen IX. Coproporphyrinogen III + Oxygen <=> Protoporphyrinogen IX + 2 CO2 + 2 H2O (R03220, EC 1.3.3.3). Catalysed by coproporphyrinogen III oxidase: Galf_2657. Alternatively: Coproporphyrinogen III + 2 S-Adenosyl-L-methionine <=> Protoporphyrinogen IX + 2 CO2 + 2 L-Methionine + 2 5'-Deoxyadenosine (R06895, EC 1.3.98.3). Catalysed by oxygen-independent coproporphyrinogen III oxidase: Galf_0272.
9) Protoporphyrinogen IX => Protoporphyrin. Protoporphyrinogen IX + 3 Acceptor <=> Protoporphyrin + 3 Reduced acceptor (R12605, EC 1.3.99.-). Catalysed by protoporphyrinogen IX oxidase: Galf_2909.
10) Protoporphyrin => Heme. Protoporphyrin + Fe2+ <=> Heme + 2 H+ (R00310, EC 4.98.1.1). Catalysed by protoporphyrin/coproporphyrin ferrochelatase: Galf_2161.

Pimeloyl-ACP biosynthesis, BioC-BioH pathway, malonyl-ACP => pimeloyl-ACP (module M00572, complete in this genome)
1) Malonyl-[acyl-carrier protein] => Malonyl-[acp] methyl ester. S-Adenosyl-L-methionine + Malonyl-[acyl-carrier protein] <=> S-Adenosyl-L-homocysteine + Malonyl-[acp] methyl ester (R09543, EC 2.1.1.197). Catalysed by malonyl-CoA O-methyltransferase: Galf_0247.
2) Malonyl-[acp] methyl ester => 3-Ketoglutaryl-[acp] methyl ester. Malonyl-[acp] methyl ester + Malonyl-[acyl-carrier protein] <=> 3-Ketoglutaryl-[acp] methyl ester + CO2 + Acyl-carrier protein (R10115, EC 2.3.1.179). Catalysed by 3-oxoacyl-[acyl-carrier-protein] synthase II: Galf_0809, Galf_1156.
3) 3-Ketoglutaryl-[acp] methyl ester => 3-Hydroxyglutaryl-[acp] methyl ester. 3-Ketoglutaryl-[acp] methyl ester + NADPH + H+ <=> 3-Hydroxyglutaryl-[acp] methyl ester + NADP+ (R10116, EC 1.1.1.100). Catalysed by 3-oxoacyl-[acyl-carrier protein] reductase: Galf_1551.
4) 3-Hydroxyglutaryl-[acp] methyl ester => Enoylglutaryl-[acp] methyl ester. 3-Hydroxyglutaryl-[acp] methyl ester <=> Enoylglutaryl-[acp] methyl ester + H2O (R10117, EC 4.2.1.59). Catalysed by 3-hydroxyacyl-[acyl-carrier-protein] dehydratase: Galf_1782.
5) Enoylglutaryl-[acp] methyl ester => Glutaryl-[acp] methyl ester. Enoylglutaryl-[acp] methyl ester + NADPH + H+ <=> Glutaryl-[acp] methyl ester + NADP+ (R10118, EC 1.3.1.10). Catalysed by enoyl-[acyl-carrier protein] reductase I: Galf_1774.
6) Glutaryl-[acp] methyl ester => 3-Ketopimeloyl-[acp] methyl ester. Glutaryl-[acp] methyl ester + Malonyl-[acyl-carrier protein] <=> 3-Ketopimeloyl-[acp] methyl ester + CO2 + Acyl-carrier protein (R10119, EC 2.3.1.179). Catalysed by 3-oxoacyl-[acyl-carrier-protein] synthase II: Galf_0809, Galf_1156.
7) 3-Ketopimeloyl-[acp] methyl ester => 3-Hydroxypimeloyl-[acp] methyl ester. 3-Ketopimeloyl-[acp] methyl ester + NADPH + H+ <=> 3-Hydroxypimeloyl-[acp] methyl ester + NADP+ (R10120, EC 1.1.1.100). Catalysed by 3-oxoacyl-[acyl-carrier protein] reductase: Galf_1551.
8) 3-Hydroxypimeloyl-[acp] methyl ester => Enoylpimeloyl-[acp] methyl ester. 3-Hydroxypimeloyl-[acp] methyl ester <=> Enoylpimeloyl-[acp] methyl ester + H2O (R10121, EC 4.2.1.59). Catalysed by 3-hydroxyacyl-[acyl-carrier-protein] dehydratase: Galf_1782.
9) Enoylpimeloyl-[acp] methyl ester => Pimeloyl-[acyl-carrier protein] methyl ester. Enoylpimeloyl-[acp] methyl ester + NADPH + H+ <=> Pimeloyl-[acyl-carrier protein] methyl ester + NADP+ (R10122, EC 1.3.1.10). Catalysed by enoyl-[acyl-carrier protein] reductase I: Galf_1774.
10) Pimeloyl-[acyl-carrier protein] methyl ester => Pimeloyl-[acyl-carrier protein]. Pimeloyl-[acyl-carrier protein] methyl ester + H2O <=> Pimeloyl-[acyl-carrier protein] + Methanol (R09725, EC 3.1.1.85). Catalysed by pimeloyl-[acyl-carrier protein] methyl ester esterase: Galf_0246.

Ubiquinone biosynthesis, prokaryotes, chorismate (+ polyprenyl-PP) => ubiquinol (module M00117, complete in this genome)
1) Chorismate <=> 4-Hydroxybenzoate. 4-Hydroxybenzoate + Pyruvate <=> Chorismate (R01302, EC 4.1.3.40). Catalysed by chorismate lyase: Galf_2653.
2) 4-Hydroxybenzoate + all-trans-Polyprenyl diphosphate => 4-Hydroxy-3-polyprenylbenzoate. all-trans-Polyprenyl diphosphate + 4-Hydroxybenzoate <=> 4-Hydroxy-3-polyprenylbenzoate + Diphosphate (R05000, EC 2.5.1.39). Catalysed by 4-hydroxybenzoate polyprenyltransferase: Galf_2654.
3) 4-Hydroxy-3-polyprenylbenzoate => 2-Polyprenylphenol. 2-Polyprenylphenol + CO2 <=> 4-Hydroxy-3-polyprenylbenzoate (R04985, EC 4.1.1.98). Catalysed by 4-hydroxy-3-polyprenylbenzoate decarboxylase: Galf_2640; flavin prenyltransferase: Galf_0287.
4) 2-Polyprenylphenol => 2-Polyprenyl-6-hydroxyphenol. 2-Polyprenylphenol + NADPH + H+ + Oxygen <=> 2-Polyprenyl-6-hydroxyphenol + NADP+ + H2O (R08768, EC 1.14.13.240). Catalysed by 2-polyprenylphenol 6-hydroxylase: Galf_2663.
5) 2-Polyprenyl-6-hydroxyphenol => 2-Polyprenyl-6-methoxyphenol. 2-Polyprenyl-6-hydroxyphenol + S-Adenosyl-L-methionine <=> 2-Polyprenyl-6-methoxyphenol + S-Adenosyl-L-homocysteine (R08769, EC 2.1.1.222). Catalysed by 2-polyprenyl-6-hydroxyphenyl methylase / 3-demethylubiquinone-9 3-methyltransferase: Galf_1303.
6) 2-Polyprenyl-6-methoxyphenol => 2-Methoxy-6-all-trans-polyprenyl-1,4-benzoquinol. 2-Polyprenyl-6-methoxyphenol + Oxygen <=> 2-Methoxy-6-all-trans-polyprenyl-1,4-benzoquinol + H2O (R12658, EC 1.14.13.-). Catalysed by 2-octaprenyl-6-methoxyphenol hydroxylase: Galf_0141.
7) 2-Methoxy-6-all-trans-polyprenyl-1,4-benzoquinol => 5-Methoxy-2-methyl-3-(all-trans-polyprenyl)benzene-1,4-diol. S-Adenosyl-L-methionine + 2-Methoxy-6-all-trans-polyprenyl-1,4-benzoquinol <=> S-Adenosyl-L-homocysteine + 5-Methoxy-2-methyl-3-(all-trans-polyprenyl)benzene-1,4-diol (R09737, EC 2.1.1.201). Catalysed by demethylmenaquinone methyltransferase / 2-methoxy-6-polyprenyl-1,4-benzoquinol methylase: Galf_2898.
8) 5-Methoxy-2-methyl-3-(all-trans-polyprenyl)benzene-1,4-diol => 3-Demethylubiquinol. 5-Methoxy-2-methyl-3-(all-trans-polyprenyl)benzene-1,4-diol + Reduced acceptor + Oxygen <=> 3-Demethylubiquinol + Acceptor + H2O (R12067, EC 1.14.99.60). Catalysed by 3-demethoxyubiquinol 3-hydroxylase: Galf_0429.
9) 3-Demethylubiquinol => Ubiquinol. S-Adenosyl-L-methionine + 3-Demethylubiquinol <=> S-Adenosyl-L-homocysteine + Ubiquinol (R12657, EC 2.1.1.64). Catalysed by 2-polyprenyl-6-hydroxyphenyl methylase / 3-demethylubiquinone-9 3-methyltransferase: Galf_1303.

Siroheme biosynthesis, glutamyl-tRNA => siroheme (module M00846, complete in this genome)
1) L-Glutamyl-tRNA(Glu) => (S)-4-Amino-5-oxopentanoate. Reaction R04109 (Galf_2540), as in step 2 of module M00121.
2) (S)-4-Amino-5-oxopentanoate => 5-Aminolevulinate. Reaction R02272 (Galf_0153), as in step 3 of module M00121.
3) 5-Aminolevulinate => Porphobilinogen. Reaction R00036 (Galf_0155), as in step 4 of module M00121.
4) Porphobilinogen => Hydroxymethylbilane. Reaction R00084 (Galf_2511), as in step 5 of module M00121.
5) Hydroxymethylbilane => Uroporphyrinogen III. Reaction R03165 (Galf_2510), as in step 6 of module M00121.
6) Uroporphyrinogen III => Precorrin 2. 2 S-Adenosyl-L-methionine + Uroporphyrinogen III <=> 2 S-Adenosyl-L-homocysteine + Precorrin 2 (R03194, EC 2.1.1.107). Catalysed by uroporphyrin-III C-methyltransferase / precorrin-2 dehydrogenase / sirohydrochlorin ferrochelatase: Galf_1602; uroporphyrin-III C-methyltransferase: Galf_2509.
7) Precorrin 2 => Sirohydrochlorin. Precorrin 2 + NAD+ <=> Sirohydrochlorin + NADH + H+ (R03947, EC 1.3.1.76). Catalysed by uroporphyrin-III C-methyltransferase / precorrin-2 dehydrogenase / sirohydrochlorin ferrochelatase: Galf_1602.
8) Sirohydrochlorin => Siroheme. Siroheme + 2 H+ <=> Fe2+ + Sirohydrochlorin (R02864, EC 4.99.1.4). Catalysed by uroporphyrin-III C-methyltransferase / precorrin-2 dehydrogenase / sirohydrochlorin ferrochelatase: Galf_1602.

Tetrahydrofolate biosynthesis, GTP => THF (module M00126, complete in this genome)
1) GTP => Formamidopyrimidine nucleoside triphosphate. GTP + H2O <=> Formamidopyrimidine nucleoside triphosphate (R00428, EC 3.5.4.16). Catalysed by GTP cyclohydrolase IB: Galf_2268.
2) Formamidopyrimidine nucleoside triphosphate => 2,5-Diaminopyrimidine nucleoside triphosphate. Formamidopyrimidine nucleoside triphosphate + H2O <=> 2,5-Diaminopyrimidine nucleoside triphosphate + Formate (R05046, EC 3.5.4.16). Catalysed by GTP cyclohydrolase IB: Galf_2268.
3) 2,5-Diaminopyrimidine nucleoside triphosphate <=> 2,5-Diamino-6-(5'-triphosphoryl-3',4'-trihydroxy-2'-oxopentyl)-amino-4-oxopyrimidine (R05048, EC 3.5.4.16). Catalysed by GTP cyclohydrolase IB: Galf_2268.
4) 2,5-Diamino-6-(5'-triphosphoryl-3',4'-trihydroxy-2'-oxopentyl)-amino-4-oxopyrimidine => 7,8-Dihydroneopterin 3'-triphosphate. 7,8-Dihydroneopterin 3'-triphosphate + H2O <=> 2,5-Diamino-6-(5'-triphosphoryl-3',4'-trihydroxy-2'-oxopentyl)-amino-4-oxopyrimidine (R04639, EC 3.5.4.16). Catalysed by GTP cyclohydrolase IB: Galf_2268.
5) 7,8-Dihydroneopterin 3'-triphosphate => Dihydroneopterin phosphate. 7,8-Dihydroneopterin 3'-triphosphate + H2O <=> Dihydroneopterin phosphate + Diphosphate (R04638, EC 3.6.1.67). Catalysed by dihydroneopterin triphosphate diphosphatase: Galf_2461.
6) Dihydroneopterin phosphate => 7,8-Dihydroneopterin. Reaction R04621. No gene is listed for this step.
7) 7,8-Dihydroneopterin => 6-(Hydroxymethyl)-7,8-dihydropterin. 7,8-Dihydroneopterin <=> Glycolaldehyde + 6-(Hydroxymethyl)-7,8-dihydropterin (R03504, EC 4.1.2.25). Catalysed by 7,8-dihydroneopterin aldolase/epimerase/oxygenase: Galf_0204, Galf_0903.
8) 6-(Hydroxymethyl)-7,8-dihydropterin => 6-Hydroxymethyl-7,8-dihydropterin diphosphate. ATP + 6-(Hydroxymethyl)-7,8-dihydropterin <=> AMP + 6-Hydroxymethyl-7,8-dihydropterin diphosphate (R03503, EC 2.7.6.3). Catalysed by 2-amino-4-hydroxy-6-hydroxymethyldihydropteridine diphosphokinase: Galf_2150.
9) From the product of step 7: 6-(Hydroxymethyl)-7,8-dihydropterin => Dihydropteroate. 6-(Hydroxymethyl)-7,8-dihydropterin + 4-Aminobenzoate <=> Dihydropteroate + H2O (R03066, EC 2.5.1.15). Catalysed by dihydropteroate synthase: Galf_2252.
10) From the product of step 8: 6-Hydroxymethyl-7,8-dihydropterin diphosphate => Dihydropteroate. 6-Hydroxymethyl-7,8-dihydropterin diphosphate + 4-Aminobenzoate <=> Diphosphate + Dihydropteroate (R03067, EC 2.5.1.15). Catalysed by dihydropteroate synthase: Galf_2252.
11) Dihydropteroate => Dihydrofolate. ATP + Dihydropteroate + L-Glutamate <=> ADP + Orthophosphate + Dihydrofolate (R02237, EC 6.3.2.12, 6.3.2.17). Catalysed by dihydrofolate synthase / folylpolyglutamate synthase: Galf_0502.
12) Dihydrofolate <=> Tetrahydrofolate. Tetrahydrofolate + NAD+ <=> Dihydrofolate + NADH + H+ (R00936, EC 1.5.1.3). Catalysed by dihydrofolate reductase: Galf_0418. Alternatively: Tetrahydrofolate + NADP+ <=> Dihydrofolate + NADPH + H+ (R00939, EC 1.5.1.3). Catalysed by dihydrofolate reductase: Galf_0418.

Pyrimidine ribonucleotide biosynthesis, UMP => UDP/UTP,CDP/CTP (module M00052, complete in this genome)
1) UMP <=> UDP. ATP + UMP <=> ADP + UDP (R00158, EC 2.7.4.22). Catalysed by uridylate kinase: Galf_1791.
2) UDP <=> UTP. ATP + UDP <=> ADP + UTP (R00156, EC 2.7.4.6). Catalysed by nucleoside-diphosphate kinase: Galf_1398.
3) UTP => CTP. ATP + UTP + Ammonia <=> ADP + Orthophosphate + CTP (R00571, EC 6.3.4.2). Catalysed by CTP synthase: Galf_2207. Alternatively: ATP + UTP + L-Glutamine + H2O <=> ADP + Orthophosphate + CTP + L-Glutamate (R00573, EC 6.3.4.2). Catalysed by CTP synthase: Galf_2207.
4) CTP <=> CDP. ATP + CDP <=> ADP + CTP (R00570, EC 2.7.4.6). Catalysed by nucleoside-diphosphate kinase: Galf_1398.

NAD biosynthesis, aspartate => quinolinate => NAD (module M00115, complete in this genome)
1) L-Aspartate => Iminoaspartate. L-Aspartate + Oxygen <=> Iminoaspartate + Hydrogen peroxide (R00481, EC 1.4.3.16). Catalysed by L-aspartate oxidase: Galf_1183.
2) Iminoaspartate => Quinolinate. Quinolinate + 2 H2O + Orthophosphate <=> Iminoaspartate + Glycerone phosphate (R04292, EC 2.5.1.72). Catalysed by quinolinate synthase: Galf_2460.
3) Quinolinate => Nicotinate D-ribonucleotide. Nicotinate D-ribonucleotide + Diphosphate + CO2 <=> Quinolinate + 5-Phospho-alpha-D-ribose 1-diphosphate (R03348, EC 2.4.2.19). Catalysed by nicotinate-nucleotide pyrophosphorylase (carboxylating): Galf_1810.
4) Nicotinate D-ribonucleotide => Deamino-NAD+. ATP + Nicotinate D-ribonucleotide <=> Diphosphate + Deamino-NAD+ (R03005, EC 2.7.7.18). Catalysed by nicotinate-nucleotide adenylyltransferase: Galf_2672.
5) Deamino-NAD+ => NAD+. ATP + Deamino-NAD+ + L-Glutamine + H2O <=> AMP + Diphosphate + NAD+ + L-Glutamate (R00257, EC 6.3.5.1). Catalysed by NAD+ synthase (glutamine-hydrolysing): Galf_1258.

Coenzyme A biosynthesis, pantothenate => CoA (module M00120, complete in this genome)
1) Pantothenate => D-4'-Phosphopantothenate. ATP + Pantothenate <=> ADP + D-4'-Phosphopantothenate (R03018, EC 2.7.1.33). Catalysed by type III pantothenate kinase: Galf_0589.
2) D-4'-Phosphopantothenate => (R)-4'-Phosphopantothenoyl-L-cysteine. CTP + D-4'-Phosphopantothenate + L-Cysteine <=> CMP + Diphosphate + (R)-4'-Phosphopantothenoyl-L-cysteine (R04231, EC 6.3.2.5). Catalysed by phosphopantothenoylcysteine decarboxylase / phosphopantothenate---cysteine ligase: Galf_2302.
3) (R)-4'-Phosphopantothenoyl-L-cysteine => Pantetheine 4'-phosphate. (R)-4'-Phosphopantothenoyl-L-cysteine <=> Pantetheine 4'-phosphate + CO2 (R03269, EC 4.1.1.36). Catalysed by phosphopantothenoylcysteine decarboxylase / phosphopantothenate---cysteine ligase: Galf_2302.
4) Pantetheine 4'-phosphate => Dephospho-CoA. ATP + Pantetheine 4'-phosphate <=> Diphosphate + Dephospho-CoA (R03035, EC 2.7.7.3). Catalysed by pantetheine-phosphate adenylyltransferase: Galf_0465.
5) Dephospho-CoA => CoA. ATP + Dephospho-CoA <=> ADP + CoA (R00130, EC 2.7.1.24). Catalysed by dephospho-CoA kinase: Galf_0291.

Biotin biosynthesis, pimeloyl-ACP/CoA => biotin (module M00123, complete in this genome)
1) Pimeloyl-[acyl-carrier protein] => 8-Amino-7-oxononanoate. Pimeloyl-[acyl-carrier protein] + L-Alanine <=> 8-Amino-7-oxononanoate + Acyl-carrier protein + CO2 (R10124, EC 2.3.1.47). Catalysed by 8-amino-7-oxononanoate synthase: Galf_0245.
2) New starting compound: Pimeloyl-CoA => 8-Amino-7-oxononanoate. Pimeloyl-CoA + L-Alanine <=> 8-Amino-7-oxononanoate + CoA + CO2 (R03210, EC 2.3.1.47). Catalysed by 8-amino-7-oxononanoate synthase: Galf_0245.
3) 8-Amino-7-oxononanoate => 7,8-Diaminononanoate. S-Adenosyl-L-methionine + 8-Amino-7-oxononanoate <=> S-Adenosyl-4-methylthio-2-oxobutanoate + 7,8-Diaminononanoate (R03231, EC 2.6.1.62). Catalysed by adenosylmethionine---8-amino-7-oxononanoate aminotransferase: Galf_2638.
4) 7,8-Diaminononanoate => Dethiobiotin. ATP + 7,8-Diaminononanoate + CO2 <=> ADP + Orthophosphate + Dethiobiotin (R03182, EC 6.3.3.3). Catalysed by dethiobiotin synthetase: Galf_0248.
5) Dethiobiotin => Biotin. Dethiobiotin + Sulfur donor + 2 S-Adenosyl-L-methionine + 2 e- + 2 H+ <=> Biotin + 2 L-Methionine + 2 5'-Deoxyadenosine (R01078, EC 2.8.1.6). Catalysed by biotin synthase: Galf_0244.

Adenine ribonucleotide biosynthesis, IMP => ADP,ATP (module M00049, complete in this genome)
1) IMP => N6-(1,2-Dicarboxyethyl)-AMP. GTP + IMP + L-Aspartate <=> GDP + Orthophosphate + N6-(1,2-Dicarboxyethyl)-AMP (R01135, EC 6.3.4.4). Catalysed by adenylosuccinate synthase: Galf_1254.
2) N6-(1,2-Dicarboxyethyl)-AMP => AMP. N6-(1,2-Dicarboxyethyl)-AMP <=> Fumarate + AMP (R01083, EC 4.3.2.2). Catalysed by adenylosuccinate lyase: Galf_2300.
3) AMP => ADP. ATP + AMP <=> 2 ADP (R00127, EC 2.7.4.3). Catalysed by adenylate kinase: Galf_0657, Galf_0901.
4) ADP => ATP. ATP + NDP <=> ADP + Nucleoside triphosphate (R00331, EC 2.7.4.6). Catalysed by nucleoside-diphosphate kinase: Galf_1398.

Lipoic acid biosynthesis, plants and bacteria, octanoyl-ACP => dihydrolipoyl-E2/H (module M00881, complete in this genome)
1) Octanoyl-[acp] => [Lipoyl-carrier protein E2]-N6-octanoyl-L-lysine. Octanoyl-[acp] + Lipoyl-carrier protein E2 <=> [Lipoyl-carrier protein E2]-N6-octanoyl-L-lysine + Acyl-carrier protein (R12427, EC 2.3.1.181). Catalysed by lipoyl(octanoyl) transferase: Galf_2082.
2) [Lipoyl-carrier protein E2]-N6-octanoyl-L-lysine => Enzyme N6-(dihydrolipoyl)lysine. [Lipoyl-carrier protein E2]-N6-octanoyl-L-lysine + [Fe-S] cluster scaffold protein carrying a [4Fe-4S]2+ cluster + 2 S-Adenosyl-L-methionine + 2 Reduced [2Fe-2S] ferredoxin + 8 H+ <=> Enzyme N6-(dihydrolipoyl)lysine + [Fe-S] cluster scaffold protein + 2 Hydrogen sulfide + 4 Fe2+ + 2 L-Methionine + 2 5'-Deoxyadenosine + 2 Oxidized [2Fe-2S] ferredoxin (R12423, EC 2.8.1.8). Catalysed by lipoyl synthase: Galf_2083.
3) From the substrate of step 1: Octanoyl-[acp] => [Glycine cleavage system H]-N6-octanoyl-L-lysine. Octanoyl-[acp] + Glycine cleavage system H <=> [Glycine cleavage system H]-N6-octanoyl-L-lysine + Acyl-carrier protein (R12428, EC 2.3.1.181). Catalysed by lipoyl(octanoyl) transferase: Galf_2082.
4) [Glycine cleavage system H]-N6-octanoyl-L-lysine => Dihydrolipoylprotein. [Glycine cleavage system H]-N6-octanoyl-L-lysine + [Fe-S] cluster scaffold protein carrying a [4Fe-4S]2+ cluster + 2 S-Adenosyl-L-methionine + 2 Reduced [2Fe-2S] ferredoxin + 8 H+ <=> Dihydrolipoylprotein + [Fe-S] cluster scaffold protein + 2 Hydrogen sulfide + 4 Fe2+ + 2 L-Methionine + 2 5'-Deoxyadenosine + 2 Oxidized [2Fe-2S] ferredoxin (R12424, EC 2.8.1.8). Catalysed by lipoyl synthase: Galf_2083.

Riboflavin biosynthesis, plants and bacteria, GTP => riboflavin/FMN/FAD (module M00125, partly present)
1) GTP => 2,5-Diamino-6-(5-phospho-D-ribosylamino)pyrimidin-4(3H)-one. GTP + 4 H2O <=> Formate + 2,5-Diamino-6-(5-phospho-D-ribosylamino)pyrimidin-4(3H)-one + 2 Orthophosphate (R00425, EC 3.5.4.25). Catalysed by 3,4-dihydroxy 2-butanone 4-phosphate synthase / GTP cyclohydrolase II: Galf_2344.
2) 2,5-Diamino-6-(5-phospho-D-ribosylamino)pyrimidin-4(3H)-one => 5-Amino-6-(5'-phosphoribosylamino)uracil. 2,5-Diamino-6-(5-phospho-D-ribosylamino)pyrimidin-4(3H)-one + H2O <=> 5-Amino-6-(5'-phosphoribosylamino)uracil + Ammonia (R03459, EC 3.5.4.26). Catalysed by diaminohydroxyphosphoribosylaminopyrimidine deaminase / 5-amino-6-(5-phosphoribosylamino)uracil reductase: Galf_2346.
3) 5-Amino-6-(5'-phosphoribosylamino)uracil => 5-Amino-6-(5'-phospho-D-ribitylamino)uracil. 5-Amino-6-(5'-phospho-D-ribitylamino)uracil + NADP+ <=> 5-Amino-6-(5'-phosphoribosylamino)uracil + NADPH + H+ (R03458, EC 1.1.1.193). Catalysed by diaminohydroxyphosphoribosylaminopyrimidine deaminase / 5-amino-6-(5-phosphoribosylamino)uracil reductase: Galf_2346.
4) 5-Amino-6-(5'-phospho-D-ribitylamino)uracil => 5-Amino-6-(1-D-ribitylamino)uracil. Reaction R07280. No gene is listed for this step.
5) New starting compound: D-Ribulose 5-phosphate => L-3,4-Dihydroxybutan-2-one 4-phosphate. D-Ribulose 5-phosphate <=> L-3,4-Dihydroxybutan-2-one 4-phosphate + Formate (R07281, EC 4.1.99.12). Catalysed by 3,4-dihydroxy 2-butanone 4-phosphate synthase / GTP cyclohydrolase II: Galf_2344.
6) 5-Amino-6-(1-D-ribitylamino)uracil + L-3,4-Dihydroxybutan-2-one 4-phosphate => 6,7-Dimethyl-8-(D-ribityl)lumazine. 5-Amino-6-(1-D-ribitylamino)uracil + L-3,4-Dihydroxybutan-2-one 4-phosphate <=> 6,7-Dimethyl-8-(D-ribityl)lumazine + 2 H2O + Orthophosphate (R04457, EC 2.5.1.78). Catalysed by 6,7-dimethyl-8-ribityllumazine synthase: Galf_2343.
7) 6,7-Dimethyl-8-(D-ribityl)lumazine => Riboflavin. 2 6,7-Dimethyl-8-(D-ribityl)lumazine <=> Riboflavin + 5-Amino-6-(1-D-ribitylamino)uracil (R00066, EC 2.5.1.9). Catalysed by riboflavin synthase: Galf_2345.
8) Riboflavin => FMN. ATP + Riboflavin <=> ADP + FMN (R00549, EC 2.7.1.26). Catalysed by riboflavin kinase / FMN adenylyltransferase: Galf_2053.
9) FMN => FAD. ATP + FMN <=> Diphosphate + FAD (R00161, EC 2.7.7.2). Catalysed by riboflavin kinase / FMN adenylyltransferase: Galf_2053.

De novo pyrimidine biosynthesis, glutamine (+ PRPP) => UMP (module M00051, partly present)
1) L-Glutamine => Carbamoyl phosphate. 2 ATP + L-Glutamine + HCO3- + H2O <=> 2 ADP + Orthophosphate + L-Glutamate + Carbamoyl phosphate (R00575, EC 6.3.5.5). Catalysed by carbamoyl-phosphate synthase large subunit: Galf_2257; carbamoyl-phosphate synthase small subunit: Galf_2258.
2) Carbamoyl phosphate => N-Carbamoyl-L-aspartate. Carbamoyl phosphate + L-Aspartate <=> Orthophosphate + N-Carbamoyl-L-aspartate (R01397, EC 2.1.3.2). Catalysed by aspartate carbamoyltransferase catalytic subunit: Galf_0137.
3) N-Carbamoyl-L-aspartate => (S)-Dihydroorotate. (S)-Dihydroorotate + H2O <=> N-Carbamoyl-L-aspartate (R01993, EC 3.5.2.3). Catalysed by dihydroorotase: Galf_0138, Galf_2871.
4) (S)-Dihydroorotate => Orotate. (S)-Dihydroorotate + Quinone <=> Orotate + Hydroquinone (R01868, EC 1.3.5.2). Catalysed by dihydroorotate dehydrogenase: Galf_2362.
5) Orotate + 5-Phospho-alpha-D-ribose 1-diphosphate => Orotidine 5'-phosphate. Orotidine 5'-phosphate + Diphosphate <=> Orotate + 5-Phospho-alpha-D-ribose 1-diphosphate (R01870, EC 2.4.2.10). Catalysed by orotate phosphoribosyltransferase: Galf_0042.
6) Orotidine 5'-phosphate => UMP. Orotidine 5'-phosphate <=> UMP + CO2 (R00965, EC 4.1.1.23). Catalysed by orotidine-5'-phosphate decarboxylase: Galf_1150.

Thiamine biosynthesis, prokaryotes, AIR (+ DXP/glycine) => TMP/TPP (module M00895, partly present)
1) Sulfur-carrier protein => Adenylyl-[sulfur-carrier protein]. Reaction R07459. No gene is listed for this step.
2) Adenylyl-[sulfur-carrier protein] => Thiocarboxy-[sulfur-carrier protein]. Reaction R07461. No gene is listed for this step.
3) New starting compound: Glycine => Iminoglycine. Glycine + Oxygen <=> Iminoglycine + Hydrogen peroxide (R07463, EC 1.4.3.19). Catalysed by glycine oxidase: Galf_2057.
4) 1-Deoxy-D-xylulose 5-phosphate + Iminoglycine + Thiocarboxy-[sulfur-carrier protein] => 2-[(2R,5Z)-2-Carboxy-4-methylthiazol-5(2H)-ylidene]ethyl phosphate. 1-Deoxy-D-xylulose 5-phosphate + Iminoglycine + Thiocarboxy-[sulfur-carrier protein] <=> 2-[(2R,5Z)-2-Carboxy-4-methylthiazol-5(2H)-ylidene]ethyl phosphate + Sulfur-carrier protein + 2 H2O (R10247, EC 2.8.1.10). Catalysed by thiazole synthase: Galf_0397.
5) 2-[(2R,5Z)-2-Carboxy-4-methylthiazol-5(2H)-ylidene]ethyl phosphate => 2-(2-Carboxy-4-methylthiazol-5-yl)ethyl phosphate. Reaction R09977. No gene is listed for this step.
6) New starting compound: Aminoimidazole ribotide => 4-Amino-2-methyl-5-(phosphooxymethyl)pyrimidine. Aminoimidazole ribotide + S-Adenosyl-L-methionine <=> 4-Amino-2-methyl-5-(phosphooxymethyl)pyrimidine + 5'-Deoxyadenosine + L-Methionine + Formate + CO (R03472, EC 4.1.99.17). Catalysed by phosphomethylpyrimidine synthase: Galf_2860.
7) 4-Amino-2-methyl-5-(phosphooxymethyl)pyrimidine => 4-Amino-5-hydroxymethyl-2-methylpyrimidine diphosphate. ATP + 4-Amino-2-methyl-5-(phosphooxymethyl)pyrimidine <=> ADP + 4-Amino-5-hydroxymethyl-2-methylpyrimidine diphosphate (R04509, EC 2.7.4.7). Catalysed by hydroxymethylpyrimidine/phosphomethylpyrimidine kinase: Galf_0151.
8) 4-Amino-5-hydroxymethyl-2-methylpyrimidine diphosphate + 2-(2-Carboxy-4-methylthiazol-5-yl)ethyl phosphate => Thiamin monophosphate. 4-Amino-5-hydroxymethyl-2-methylpyrimidine diphosphate + 2-(2-Carboxy-4-methylthiazol-5-yl)ethyl phosphate <=> Thiamin monophosphate + Diphosphate + CO2 (R10712, EC 2.5.1.3). Catalysed by thiamine-phosphate pyrophosphorylase: Galf_0152.
9) Thiamin monophosphate => Thiamin diphosphate. ATP + Thiamin monophosphate <=> ADP + Thiamin diphosphate (R00617, EC 2.7.4.16). Catalysed by thiamine-monophosphate kinase: Galf_2341.

Pantothenate biosynthesis, valine/L-aspartate => pantothenate (module M00119, partly present)
1) L-Valine <=> 3-Methyl-2-oxobutanoic acid. L-Valine + 2-Oxoglutarate <=> 3-Methyl-2-oxobutanoic acid + L-Glutamate (R01214, EC 2.6.1.42). Catalysed by branched-chain amino acid aminotransferase: Galf_0516.
2) 3-Methyl-2-oxobutanoic acid => 2-Dehydropantoate. 5,10-Methylenetetrahydrofolate + 3-Methyl-2-oxobutanoic acid + H2O <=> Tetrahydrofolate + 2-Dehydropantoate (R01226, EC 2.1.2.11). Catalysed by 3-methyl-2-oxobutanoate hydroxymethyltransferase: Galf_2149.
3) 2-Dehydropantoate => (R)-Pantoate. Reaction R02472. No gene is listed for this step.
4) New starting compound: L-Aspartate => beta-Alanine. L-Aspartate <=> beta-Alanine + CO2 (R00489, EC 4.1.1.11). Catalysed by aspartate 1-decarboxylase: Galf_2147.
5) (R)-Pantoate + beta-Alanine => Pantothenate. ATP + (R)-Pantoate + beta-Alanine <=> AMP + Diphosphate + Pantothenate (R02473, EC 6.3.2.1). Catalysed by pantoate--beta-alanine ligase: Galf_2148.

Pyridoxal phosphate biosynthesis, erythrose-4P => pyridoxal-P (module M00124, partly present)
1) D-Erythrose 4-phosphate <=> 4-Phospho-D-erythronate. Reaction R01825. No gene is listed for this step.
2) 4-Phospho-D-erythronate <=> 2-Oxo-3-hydroxy-4-phosphobutanoate. Reaction R04210. No gene is listed for this step.
3) 2-Oxo-3-hydroxy-4-phosphobutanoate <=> O-Phospho-4-hydroxy-L-threonine. O-Phospho-4-hydroxy-L-threonine + 2-Oxoglutarate <=> 2-Oxo-3-hydroxy-4-phosphobutanoate + L-Glutamate (R05085, EC 2.6.1.52). Catalysed by phosphoserine aminotransferase: Galf_1137.
4) O-Phospho-4-hydroxy-L-threonine => 2-Amino-3-oxo-4-phosphonooxybutyrate. O-Phospho-4-hydroxy-L-threonine + NAD+ <=> 2-Amino-3-oxo-4-phosphonooxybutyrate + NADH + H+ (R05681, EC 1.1.1.262). Catalysed by 4-hydroxythreonine-4-phosphate dehydrogenase: Galf_0147.
5) 2-Amino-3-oxo-4-phosphonooxybutyrate => 3-Amino-2-oxopropyl phosphate. 2-Amino-3-oxo-4-phosphonooxybutyrate <=> 3-Amino-2-oxopropyl phosphate + CO2 (R07406, EC 1.1.1.262). Catalysed by 4-hydroxythreonine-4-phosphate dehydrogenase: Galf_0147.
6) 3-Amino-2-oxopropyl phosphate => Pyridoxine phosphate. 3-Amino-2-oxopropyl phosphate + 1-Deoxy-D-xylulose 5-phosphate <=> Pyridoxine phosphate + Orthophosphate + 2 H2O (R05838, EC 2.6.99.2). Catalysed by pyridoxine 5-phosphate synthase: Galf_1195.
7) Pyridoxine phosphate => Pyridoxal phosphate. Reaction R00278. No gene is listed for this step.

C1-unit interconversion, prokaryotes (module M00140, partly present)
1) Tetrahydrofolate => 5,10-Methylenetetrahydrofolate. 5,10-Methylenetetrahydrofolate + Glycine + H2O <=> Tetrahydrofolate + L-Serine (R00945, EC 2.1.2.1). Catalysed by glycine hydroxymethyltransferase: Galf_0904, Galf_2348.
2) 5,10-Methylenetetrahydrofolate <=> 5,10-Methenyltetrahydrofolate. 5,10-Methylenetetrahydrofolate + NADP+ <=> 5,10-Methenyltetrahydrofolate + NADPH (R01220, EC 1.5.1.5). Catalysed by methylenetetrahydrofolate dehydrogenase (NADP+) / methenyltetrahydrofolate cyclohydrolase: Galf_1236.
3) 5,10-Methenyltetrahydrofolate <=> 10-Formyltetrahydrofolate. 5,10-Methenyltetrahydrofolate + H2O <=> 10-Formyltetrahydrofolate + H+ (R01655, EC 3.5.4.9). Catalysed by methylenetetrahydrofolate dehydrogenase (NADP+) / methenyltetrahydrofolate cyclohydrolase: Galf_1236.
4) 10-Formyltetrahydrofolate => Tetrahydrofolate. Reaction R00943. No gene is listed for this step.

Further reactions
* 1,4-Dihydroxy-2-naphthoate + all-trans-Polyprenyl diphosphate => Demethylmenaquinol. all-trans-Polyprenyl diphosphate + 1,4-Dihydroxy-2-naphthoate <=> Demethylmenaquinol + Diphosphate + CO2 (R10757, EC 2.5.1.74). Catalysed by 1,4-dihydroxy-2-naphthoate polyprenyltransferase: Galf_2592.
* Demethylmenaquinol => Menaquinol. Demethylmenaquinol + S-Adenosyl-L-methionine <=> Menaquinol + S-Adenosyl-L-homocysteine (R09736, EC 2.1.1.163). Catalysed by demethylmenaquinone methyltransferase / 2-methoxy-6-polyprenyl-1,4-benzoquinol methylase: Galf_2898.
* Cob(II)yrinate a,c diamide => Adenosyl cobyrinate a,c diamide. 2 ATP + 2 Cob(II)yrinate a,c diamide + [Reduced NADPH---hemoprotein reductase] <=> 2 Triphosphate + 2 Adenosyl cobyrinate a,c diamide + [Oxidized NADPH---hemoprotein reductase] (R12184, EC 2.5.1.17). Catalysed by cob(I)alamin adenosyltransferase: Galf_0314.
* Adenosyl cobyrinate hexaamide => Adenosyl cobinamide. ATP + Adenosyl cobyrinate hexaamide + (R)-1-Aminopropan-2-ol <=> ADP + Orthophosphate + Adenosyl cobinamide (R07302, EC 6.3.1.10). Catalysed by adenosylcobinamide-phosphate synthase: Galf_2068.
* Adenosyl cobyrinate hexaamide => Adenosyl cobinamide phosphate. Adenosyl cobyrinate hexaamide + D-1-Aminopropan-2-ol O-phosphate + ATP <=> Adenosyl cobinamide phosphate + ADP + Orthophosphate (R06529, EC 6.3.1.10). Catalysed by adenosylcobinamide-phosphate synthase: Galf_2068.
* Coproporphyrin III => Fe-coproporphyrin III. Fe-coproporphyrin III + 2 H+ <=> Coproporphyrin III + Fe2+ (R11329, EC 4.99.1.9). Catalysed by protoporphyrin/coproporphyrin ferrochelatase: Galf_2161.
* D-Mannose 1-phosphate => GDP-mannose. GTP + D-Mannose 1-phosphate <=> Diphosphate + GDP-mannose (R00885, EC 2.7.7.13). Catalysed by mannose-1-phosphate guanylyltransferase: Galf_1165.
* D-Glucose 1-phosphate => UDP-glucose. UTP + D-Glucose 1-phosphate <=> Diphosphate + UDP-glucose (R00289, EC 2.7.7.9). Catalysed by UTP--glucose-1-phosphate uridylyltransferase: Galf_1200; UTP---glucose-1-phosphate uridylyltransferase: Galf_1165.
* UDP-glucose => UDP-glucuronate. UDP-glucose + H2O + 2 NAD+ <=> UDP-glucuronate + 2 NADH + 2 H+ (R00286, EC 1.1.1.22). Catalysed by UDPglucose 6-dehydrogenase: Galf_1166.
* 8-Amino-7-(carboxyamino)nonanoate => Dethiobiotin. 8-Amino-7-(carboxyamino)nonanoate + ATP <=> Dethiobiotin + ADP + Orthophosphate (R12934, EC 6.3.3.3). Catalysed by dethiobiotin synthetase: Galf_0248.
* L-Glutamate => gamma-L-Glutamyl-L-cysteine. ATP + L-Glutamate + L-Cysteine <=> ADP + Orthophosphate + gamma-L-Glutamyl-L-cysteine (R00894, EC 6.3.2.2). Catalysed by glutamate---cysteine ligase: Galf_0109.
* Chorismate => 4-Amino-4-deoxychorismate. Chorismate + L-Glutamine <=> 4-Amino-4-deoxychorismate + L-Glutamate (R01716, EC 2.6.1.85). Catalysed by para-aminobenzoate synthetase component I: Galf_0384.
* 4-Amino-4-deoxychorismate => 4-Aminobenzoate. 4-Amino-4-deoxychorismate <=> 4-Aminobenzoate + Pyruvate (R05553, EC 4.1.3.38). Catalysed by 4-amino-4-deoxychorismate lyase: Galf_0810.
* Phylloquinone => Phylloquinol. Phylloquinone + NADH + H+ <=> Phylloquinol + NAD+ (R03816, EC 1.6.5.2). Catalysed by NAD(P)H dehydrogenase (quinone): Galf_0533.
* GTP => 7,8-Dihydroneopterin 3'-triphosphate. GTP + H2O <=> 7,8-Dihydroneopterin 3'-triphosphate + Formate (R00424, EC 3.5.4.16). Catalysed by GTP cyclohydrolase IB: Galf_2268.
* 7,8-Dihydroneopterin 3'-triphosphate => 6-Pyruvoyltetrahydropterin. 7,8-Dihydroneopterin 3'-triphosphate <=> 6-Pyruvoyltetrahydropterin + Triphosphate (R04286, EC 4.2.3.12). Catalysed by 6-pyruvoyltetrahydropterin/6-carboxytetrahydropterin synthase: Galf_1826.
* 4-Methyl-5-(2-phosphooxyethyl)thiazole + 4-Amino-5-hydroxymethyl-2-methylpyrimidine diphosphate => Thiamin monophosphate. 4-Amino-5-hydroxymethyl-2-methylpyrimidine diphosphate + 4-Methyl-5-(2-phosphooxyethyl)thiazole <=> Diphosphate + Thiamin monophosphate (R03223, EC 2.5.1.3). Catalysed by thiamine-phosphate pyrophosphorylase: Galf_0152.
* Menaquinone => Menaquinol. Menaquinone + H+ + NADH <=> Menaquinol + NAD+ (R02964, EC 1.6.5.2). Catalysed by NAD(P)H dehydrogenase (quinone): Galf_0533.
* NAD+ => NADP+. ATP + NAD+ <=> ADP + NADP+ (R00104, EC 2.7.1.23). Catalysed by NAD+ kinase: Galf_2155.
* Dihydrofolate <=> Folate. Dihydrofolate + NAD+ <=> Folate + NADH + H+ (R02235, EC 1.5.1.3). Catalysed by dihydrofolate reductase: Galf_0418.
* Folate => Tetrahydrofolate. Tetrahydrofolate + 2 NAD+ <=> Folate + 2 NADH + 2 H+ (R00937, EC 1.5.1.3). Catalysed by dihydrofolate reductase: Galf_0418.
* Tetrahydrofolate <=> THF-L-glutamate. ATP + Tetrahydrofolate + L-Glutamate <=> ADP + Orthophosphate + THF-L-glutamate (R00942, EC 6.3.2.17). Catalysed by dihydrofolate synthase / folylpolyglutamate synthase: Galf_0502.
* Folate => Tetrahydrofolate. Tetrahydrofolate + 2 NADP+ <=> Folate + 2 NADPH + 2 H+ (R00940, EC 1.5.1.3). Catalysed by dihydrofolate reductase: Galf_0418.
* Dihydrofolate <=> Folate. Dihydrofolate + NADP+ <=> Folate + NADPH + H+ (R02236, EC 1.5.1.3). Catalysed by dihydrofolate reductase: Galf_0418.
* 4-Amino-5-hydroxymethyl-2-methylpyrimidine => 4-Amino-2-methyl-5-(phosphooxymethyl)pyrimidine. ATP + 4-Amino-5-hydroxymethyl-2-methylpyrimidine <=> ADP + 4-Amino-2-methyl-5-(phosphooxymethyl)pyrimidine (R03471, EC 2.7.1.49). Catalysed by hydroxymethylpyrimidine/phosphomethylpyrimidine kinase: Galf_0151.
* Enzyme N6-(dihydrolipoyl)lysine <=> Enzyme N6-(lipoyl)lysine. Enzyme N6-(dihydrolipoyl)lysine + NAD+ <=> Enzyme N6-(lipoyl)lysine + NADH + H+ (R07618, EC 1.8.1.4). Catalysed by dihydrolipoyl dehydrogenase: Galf_0424.
* L-Methionine => S-Adenosyl-L-methionine. Orthophosphate + Diphosphate + S-Adenosyl-L-methionine <=> ATP + L-Methionine + H2O (R00177, EC 2.5.1.6). Catalysed by S-adenosylmethionine synthetase: Galf_1170, Galf_2643.
* Cob(I)alamin => Cobamide coenzyme. ATP + Cob(I)alamin <=> Triphosphate + Cobamide coenzyme (R01492, EC 2.5.1.17). Catalysed by cob(I)alamin adenosyltransferase: Galf_0314.
* Biopterin => Tetrahydrobiopterin. Tetrahydrobiopterin + 2 NADP+ <=> Biopterin + 2 NADPH + 2 H+ (R01812, EC 1.5.1.33). Catalysed by pteridine reductase: Galf_0191.
* L-Cysteine => [Enzyme]-S-sulfanylcysteine. [Enzyme]-cysteine + L-Cysteine <=> [Enzyme]-S-sulfanylcysteine + L-Alanine (R07460, EC 2.8.1.7). Catalysed by cysteine desulfurase: Galf_0644.
* Biopterin => 7,8-Dihydrobiopterin. 7,8-Dihydrobiopterin + NADP+ <=> Biopterin + NADPH + H+ (R12644, EC 1.5.1.33). Catalysed by pteridine reductase: Galf_0191.
* 7,8-Dihydrobiopterin => Tetrahydrobiopterin. Tetrahydrobiopterin + NADP+ <=> 7,8-Dihydrobiopterin + NADPH + H+ (R11765, EC 1.5.1.3, 1.5.1.33). Catalysed by dihydrofolate reductase: Galf_0418; pteridine reductase: Galf_0191.
* THF-polyglutamate <=> THF-polyglutamate. ATP + THF-polyglutamate(n) + L-Glutamate <=> ADP + Orthophosphate + THF-polyglutamate(n+1) (R04241, EC 6.3.2.17). Catalysed by dihydrofolate synthase / folylpolyglutamate synthase: Galf_0502.

Modules complete in this genome
* Tetrahydrofolate biosynthesis, GTP => THF (M00126)
* Adenine ribonucleotide biosynthesis, IMP => ADP,ATP (M00049)
* Pyrimidine ribonucleotide biosynthesis, UMP => UDP/UTP,CDP/CTP (M00052)
* NAD biosynthesis, aspartate => quinolinate => NAD (M00115)
* Ubiquinone biosynthesis, prokaryotes, chorismate (+ polyprenyl-PP) => ubiquinol (M00117)
* Coenzyme A biosynthesis, pantothenate => CoA (M00120)
* Heme biosynthesis, plants and bacteria, glutamate => heme (M00121)
* Biotin biosynthesis, pimeloyl-ACP/CoA => biotin (M00123)
* Pimeloyl-ACP biosynthesis, BioC-BioH pathway, malonyl-ACP => pimeloyl-ACP (M00572)
* Siroheme biosynthesis, glutamyl-tRNA => siroheme (M00846)
* Lipoic acid biosynthesis, plants and bacteria, octanoyl-ACP => dihydrolipoyl-E2/H (M00881)
